One subsystem of AGORA2 Helicobacter pylori MALT, a genome-scale metabolic model of Helicobacter pylori MALT, version 2.01: 13 reactions and 6 genes.
Reactions are grouped by the subsystem they have in other AGORA2 strains.

1. 1-deoxy-D-xylulose 5-phosphate synthase, EC 4.1.3.37
   Glyceraldehyde 3-phosphate + H+ + Pyruvate -> CO2 + 1-deoxy-D-xylulose 5-phosphate  (cytoplasm)
   Genes: 1200324.3.579.peg

2. 1-deoxy-D-xylulose reductoisomerase, reversible, EC 1.1.1.267
   1-deoxy-D-xylulose 5-phosphate + H+ + NADPH <-> 2-C-methyl-D-erythritol 4-phosphate + NADP+  (cytoplasm)
   Genes: A607_RS04400

3. 2-C-methyl-D-erythritol 4-phosphate cytidylyltransferase, EC 2.7.7.60
   2-C-methyl-D-erythritol 4-phosphate + CTP + H+ -> 4-(cytidine 5-diphospho)-2-C-methyl-D-erythritol + Diphosphate  (cytoplasm)
   Genes: A607_RS05445

4. 4-(cytidine 5-diphospho)-2-C-methyl-D-erythritol kinase, EC 2.7.1.148
   4-(cytidine 5-diphospho)-2-C-methyl-D-erythritol + ATP -> 2-phospho-4-(cytidine 5-diphospho)-2-C-methyl-D-erythritol + ADP + H+  (cytoplasm)
   Genes: A607_RS02465

5. 2-C-methyl-D-erythritol 2,4-cyclodiphosphate synthase, EC 4.6.1.12
   2-phospho-4-(cytidine 5-diphospho)-2-C-methyl-D-erythritol -> 2-C-methyl-D-erythritol 2,4-cyclodiphosphate + CMP  (cytoplasm)
   Genes: A607_RS05445

6. 2C-methyl-D-erythritol 2,4 cyclodiphosphate dehydratase, EC 1.17.7.1
   2-C-methyl-D-erythritol 2,4-cyclodiphosphate + NADH -> 1-hydroxy-2-methyl-2-(E)-butenyl 4-diphosphate + H2O + NAD+  (cytoplasm)
   Genes: A607_RS08330

7. 1-hydroxy-2-methyl-2-(E)-butenyl 4-diphosphate reductase (dmpp), EC 1.17.1.2
   1-hydroxy-2-methyl-2-(E)-butenyl 4-diphosphate + H+ + NADH -> Dimethylallyl diphosphate + H2O + NAD+  (cytoplasm)
   Genes: A607_RS06045

8. 4-hydroxy-3-methylbut-2-enyl diphosphate reductase (NADP), reversible, EC 1.17.1.2
   1-hydroxy-2-methyl-2-(E)-butenyl 4-diphosphate + H+ + NADPH <-> Dimethylallyl diphosphate + H2O + NADP+  (cytoplasm)
   Genes: A607_RS06045

9. 1-hydroxy-2-methyl-2-(E)-butenyl 4-diphosphate reductase (ipdp), EC 1.17.1.2
   1-hydroxy-2-methyl-2-(E)-butenyl 4-diphosphate + H+ + NADH -> H2O + Isopentenyl diphosphate + NAD+  (cytoplasm)
   Genes: A607_RS06045

10. all-trans-Heptaprenyltransferase, EC 2.5.1.90
   all-trans-Heptaprenyl diphosphate + Isopentenyl diphosphate -> all-trans-Octaprenyl diphosphate + Diphosphate  (cytoplasm)

11. trans-hexaprenyltranstransferase, EC 2.5.1.30
   all-trans-Hexaprenyl diphosphate + Isopentenyl diphosphate -> all-trans-Heptaprenyl diphosphate + Diphosphate  (cytoplasm)

12. Hexaprenyl-pyrophosphate-synthase, EC 2.5.1.83
   Farnesyl diphosphate + 3 Isopentenyl diphosphate -> all-trans-Hexaprenyl diphosphate + 3 Diphosphate  (cytoplasm)

13. isopentenyl-diphosphateNAD(P)+ oxidoreductase, EC 1.17.1.2
   1-hydroxy-2-methyl-2-(E)-butenyl 4-diphosphate + H+ + NADPH -> H2O + Isopentenyl diphosphate + NADP+  (cytoplasm)
   Genes: A607_RS06045

Genes: A607_RS02465, A607_RS06045, A607_RS04400, 1200324.3.579.peg, A607_RS08330, A607_RS05445

Subsystem: Terpenoid backbone biosynthesis